Arginine and proline metabolism in an organism or community that the file does not name
Subsystem of ModelinRefCondition_sqdg182_9_12_c (bgoli/cbmpy-dev), a genome-scale metabolic model of an organism or community that the file does not name. It holds 34 reactions.
The model file names no subsystems; reactions are grouped by the subsystem or pathway that their identifiers have in BiGG, VMH, KEGG or MetaCyc, so a group may be only a fragment of its pathway.

reaction | equation | compartment | EC | gene rule | PMID
HPROb: L-hydroxyproline reductase (NADP) | 2 H+ + NADPH + L-1-Pyrroline-3-hydroxy-5-carboxylate <=> NADP+ + trans-4-Hydroxy-L-proline | cytosol | 1.5.1.12, 1.5.1.2 | - | -
HPROa: L-hydroxyproline reductase (NAD) | 2 H+ + NADH + L-1-Pyrroline-3-hydroxy-5-carboxylate <=> NAD+ + trans-4-Hydroxy-L-proline | cytosol | 1.5.1.12, 1.5.1.2 | - | -
PROAKGOX1r: L-Proline,2-oxoglutarate:oxygen oxidoreductase (4-hydroxylating) (ER) | O2 + L-Proline + 2-Oxoglutarate <=> Succinate + CO2 + trans-4-Hydroxy-L-proline | cytosol | 1.14.11, 1.14.11.2 | - | -
CBMK: Carbamate kinase | ATP + CO2 + Ammonium => ADP + 2 H+ + Carbamoyl phosphate | cytosol | - | - | -
OCBT: ornithine carbamoyltransferase | Carbamoyl phosphate + Ornithine <=> H+ + Phosphate + L-Citrulline | cytosol | 2.1.3.3 | - | -
ARGSS: argininosuccinate synthase | ATP + L-Aspartate + L-Citrulline => H+ + Diphosphate + AMP + N(omega)-(L-Arginino)succinate | cytosol | 6.3.4.5 | - | -
ARGSL: argininosuccinate lyase | N(omega)-(L-Arginino)succinate <=> Fumarate + L-Arginine | cytosol | 4.3.2.1 | - | -
ARGDC: arginine decarboxylase | H+ + L-Arginine => CO2 + Agmatine | cytosol | 4.1.1.19 | - | -
AGMT: agmatinase | H2O + Agmatine => Putrescine + Urea | cytosol | 3.5.3.11 | - | -
SPMS: spermidine synthase | Putrescine + S-Adenosylmethioninamine => H+ + 5-Methylthioadenosine + Spermidine | cytosol | 2.5.1.16 | - | -
MTAP: 5'-methylthioadenosine phosphorylase | Phosphate + 5-Methylthioadenosine => Adenine + 5-Methylthio-5-deoxy-D-ribose 1-phosphate | cytosol | 2.4.2.28 | - | -
MTRI: 5-methylthioribose-1-phosphate isomerase | 5-Methylthio-5-deoxy-D-ribose 1-phosphate => 5-Methylthio-5-deoxy-D-ribulose 1-phosphate | cytosol | 5.3.1.23 | - | -
AMID: amidase | H2O + 4-Guanidinobutanamide => Ammonium + 4-Guanidinobutanoate | cytosol | 3.5.1.4 | - | -
GDBTALDH: 4 Guanidinobutanoate | 4-Guanidinobutanal + NAD+ + H2O <=> 4-Guanidinobutanoate + NADH + H+ | cytosol | 1.2.1.54 | - | -
GUDBUTNAH: 4-Guanidinobutanoate amidinohydrolase | 4-Guanidinobutanoate + H2O => 4-Aminobutanoate + Urea | cytosol | 3.5.3.7 | - | -
ABTA: 4-aminobutyrate transaminase | 4-Aminobutanoate + 2-Oxoglutarate => L-Glutamate + Succinic semialdehyde | cytosol | 2.6.1.19 | - | -
ACGS: N-acetylglutamate synthase | Acetyl-CoA + L-Glutamate => H+ + N-Acetyl-L-glutamate + CoA | cytosol | 2.3.1.1 | - | -
ACGK: acetylglutamate kinase | ATP + N-Acetyl-L-glutamate => ADP + N-Acetyl-L-glutamyl 5-phosphate | cytosol | 2.7.2.8 | - | -
AGPR: N-acetyl-g-glutamyl-phosphate reductase | NADP+ + Phosphate + N-Acetyl-L-glutamate 5-semialdehyde <=> H+ + NADPH + N-Acetyl-L-glutamyl 5-phosphate | cytosol | 1.2.1.38 | - | -
ACOTA: acetylornithine transaminase | N2-Acetyl-L-ornithine + 2-Oxoglutarate <=> L-Glutamate + N-Acetyl-L-glutamate 5-semialdehyde | cytosol | 2.6.1.11 | - | -
GLU5K: glutamate 5-kinase | ATP + L-Glutamate => ADP + L-Glutamate 5-phosphate | cytosol | 2.7.2.11 | - | -
G5SD: glutamate-5-semialdehyde dehydrogenase | H+ + NADPH + L-Glutamate 5-phosphate => NADP+ + Phosphate + L-Glutamate 5-semialdehyde | cytosol | 1.2.1.41 | - | -
G5SADs: L-glutamate 5-semialdehyde dehydratase (spontaneous) | L-Glutamate 5-semialdehyde => H+ + H2O + 1-Pyrroline-5-carboxylate | cytosol | - | - | -
P5CR: pyrroline-5-carboxylate reductase(nadph) | 2 H+ + NADPH + 1-Pyrroline-5-carboxylate => NADP+ + L-Proline | cytosol | 1.5.1.2 | - | -
PROD2: Proline dehydrogenase | FAD [cytosol] + L-Proline [cytosol] => H+ [cytosol] + FADH2 [extracellular space] + 1-Pyrroline-5-carboxylate [cytosol] | several | 1.5.-.-, 1.5.99.8 | - | -
P5CD: 1-pyrroline-5-carboxylate dehydrogenase | NAD+ + 2 H2O + 1-Pyrroline-5-carboxylate => H+ + NADH + L-Glutamate | cytosol | 1.2.1.88, 1.5.1.12 | - | -
P5CRx: pyrroline-5-carboxylate reductase(nadh) | 2 H+ + NADH + 1-Pyrroline-5-carboxylate => NAD+ + L-Proline | cytosol | 1.5.1.2, 1.5.99.8 | - | -
NABTNO: N4-Acetylaminobutanal_NAD+ oxidoreductase | NAD+ + H2O + N4-Acetylaminobutanal => 2 H+ + NADH + 4-Acetamidobutanoate | cytosol | 1.2.1.3 | - | -
ORNTA: ornithine transaminase | 2-Oxoglutarate + Ornithine => L-Glutamate + L-Glutamate 5-semialdehyde | cytosol | 2.6.1.13 | - | -
ABUTD: Aminobutyraldehyde dehydrogenase | NAD+ + H2O + 4-Aminobutanal => 2 H+ + NADH + 4-Aminobutanoate | cytosol | 1.2.1.-, 1.2.1.19, 1.2.1.3 | - | -
ADMDC: adenosylmethionine decarboxylase | H+ + S-Adenosyl-L-methionine => CO2 + S-Adenosylmethioninamine | cytosol | 4.1.1.50 | - | -
CBPS: carbamoyl-phosphate synthase (glutamine-hydrolysing) | 2 ATP + H2O + Bicarbonate + L-Glutamine => 2 ADP + 2 H+ + Phosphate + L-Glutamate + Carbamoyl phosphate | cytosol | 6.3.5.5 | - | -
PHCD: L-1-pyrroline-3-hydroxy-5-carboxylate dehydrogenase | NAD+ + 2 H2O + L-1-Pyrroline-3-hydroxy-5-carboxylate => H+ + NADH + L-erythro-4-Hydroxyglutamate | cytosol | 1.2.1.88, 1.5.1, 1.5.1.12 | - | -
EHGLAT: L-erythro-4-Hydroxyglutamate_2-oxoglutarate aminotransferase | 2-Oxoglutarate + L-erythro-4-Hydroxyglutamate => L-Glutamate + 4-Hydroxy-2-oxoglutarate | cytosol | 2.6.1.23 | - | -